# Cardiolipin Biosynthesis CL(10:0/a-15:0/i-21:0/22:0) (SMP0179877)

Organism: Homo sapiens
Category: Metabolite Pathway / Metabolic

## Summary
Cardiolipin (CL) is an important component of the inner mitochondrial membrane where it constitutes about 20% of the total lipid composition. It is essential for the optimal function of numerous enzymes that are involved in mitochondrial energy metabolism (Wikipedia). Cardiolipin biosynthesis occurs mainly in the mitochondria, but there also exists an alternative synthesis route for CDP-diacylglycerol that takes place in the endoplasmic reticulum. This second route may supplement this pathway. All membrane-localized enzymes are coloured dark green in the image. First, dihydroxyacetone phosphate (or glycerone phosphate) from glycolysis is used by the cytosolic enzyme glycerol-3-phosphate dehydrogenase [NAD(+)] to synthesize sn-glycerol 3-phosphate. Second, the mitochondrial outer membrane enzyme glycerol-3-phosphate acyltransferase esterifies an acyl-group to the sn-1 position of sn-glycerol 3-phosphate to form 1-acyl-sn-glycerol 3-phosphate (lysophosphatidic acid or LPA). Third, the enzyme 1-acyl-sn-glycerol-3-phosphate acyltransferase converts LPA into phosphatidic acid (PA or 1,2-diacyl-sn-glycerol 3-phosphate) by esterifying an acyl-group to the sn-2 position of the glycerol backbone. PA is then transferred to the inner mitochondrial membrane to continue cardiolipin synthesis. Fourth, magnesium-dependent phosphatidate cytidylyltransferase catalyzes the conversion of PA into CDP-diacylglycerol. Fifth, CDP-diacylglycerol--glycerol-3-phosphate 3-phosphatidyltransferase synthesizes phosphatidylglycerophosphate (PGP). Sixth, phosphatidylglycerophosphatase and protein-tyrosine phosphatase dephosphorylates PGP to form phosphatidylglycerol (PG). Last, cardiolipin synthase catalyzes the synthesis of cardiolipin by transferring a phosphatidyl group from a second CDP-diacylglycerol to PG. It requires a divalent metal cation cofactor.

## Metabolites
Anteisopentadecanoyl-CoA; Coenzyme A; Cytidine monophosphate; Cytidine triphosphate; Decanoyl-CoA; Dihydroxyacetone phosphate; Glycerol 3-phosphate; Hydrogen Ion; LysoPA(10:0/0:0); NAD; NADH; PA(10:0/a-15:0); PG(16:0/16:0); Phosphate; Pyrophosphate; Water

## References
PMID 16678169, PMID 21173190, PMID 22409430, PMID 18238778, PMID 16460752, PMID 24549054, PMID 7772607, PMID 14702039, PMID 17974005